Glycine, serine, alanine, and threonine metabolism in Acinetobacter haemolyticus NIPH 261
Subsystem of AGORA2 Acinetobacter haemolyticus NIPH 261, a genome-scale metabolic model of Acinetobacter haemolyticus NIPH 261, version 2.01. It holds 17 reactions and 21 genes.

1. aspartate kinase, irreversible
   L-aspartate + ATP => 4-Phospho-L-aspartate + ADP  (cytosol)
   Genes: 1217986.3.2435.peg

2. aspartate-semialdehyde dehydrogenase, EC 1.2.1.11
   L-Aspartate 4-semialdehyde + NADP+ + phosphate <=> 4-Phospho-L-aspartate + H+ + NADPH  (cytosol)
   Genes: 1217986.3.237_2.peg

3. choline dehydrogenase, EC 1.1.1.-, 1.1.1.1
   Choline + NAD+ => betaine aldehyde + H+ + NADH  (cytosol)
   Genes: g.31235.CDS.2678 or g.31235.CDS.41 or g.31235.CDS.1521 or g.31235.CDS.2363

4. glycine cleavage complex, EC 2.1.2.10
   S-Aminomethyldihydrolipoylprotein + 5,6,7,8-Tetrahydrofolate => Dihydrolipolprotein + 5,10-Methylenetetrahydrofolate + Ammonium  (cytosol)
   Genes: (unknown gene and g.31235.CDS.2351) or g.31235.CDS.1649

5. glycine-cleavage complex, EC 1.8.1.4
   Dihydrolipolprotein + NAD+ => H+ + Lipoylprotein + NADH  (cytosol)
   Genes: (unknown gene and g.31235.CDS.2351) or (unknown gene and g.31235.CDS.2351 and unknown gene)

6. Glycine Hydroxymethyltransferase, Reversible, EC 2.1.2.1
   L-serine + 5,6,7,8-Tetrahydrofolate <=> Glycine + H2O + 5,10-Methylenetetrahydrofolate  (cytosol)
   Genes: 1217986.3.2336.peg

7. glycerate dehydrogenase, EC 1.1.1.29
   H+ + 3-hydroxypyruvate + NADH <=> D-glycerate + NAD+  (cytosol)
   Genes: g.31235.CDS.1541 or g.31235.CDS.1541 or g.31235.CDS.1541

8. Glycerate dehydrogenase (NADP), EC 1.1.1.79, 1.1.1.81
   H+ + 3-hydroxypyruvate + NADPH <=> D-glycerate + NADP+  (cytosol)
   Genes: g.31235.CDS.1541 or g.31235.CDS.1541

9. homoserine dehydrogenase (NADH), EC 1.1.1.3
   L-homoserine + NAD+ <=> L-Aspartate 4-semialdehyde + H+ + NADH  (cytosol)
   Genes: 1217986.3.50.peg

10. homoserine dehydrogenase (NADPH), EC 1.1.1.3
   L-homoserine + NADP+ <=> L-Aspartate 4-semialdehyde + H+ + NADPH  (cytosol)
   Genes: 1217986.3.50.peg

11. homoserine kinase, EC 2.7.1.39
   ATP + L-homoserine => ADP + H+ + O-phosphonato-L-homoserine(2-)  (cytosol)
   Genes: 1217986.3.1014_6.peg or 1217986.3.568_6.peg

12. Threonine Synthase, EC 4.2.3.1
   H2O + O-phosphonato-L-homoserine(2-) => phosphate + L-threonine  (cytosol)
   Genes: 1217986.3.49.peg

13. L-Threonine Deaminase, EC 4.3.1.19
   L-threonine => 2-Oxobutanoate + Ammonium  (cytosol)
   Genes: 1217986.3.1871_1.peg

14. 3-Phospho-D-glycerateNAD+ 2-oxidoreductase, EC 1.1.1.95
   3-Phospho-D-glycerate + NAD+ <=> 3-phosphonatooxypyruvate(3-) + H+ + NADH  (cytosol)
   Genes: 1217986.3.461.peg

15. Phosphoserine Transaminase, EC 2.6.1.52
   3-phosphonatooxypyruvate(3-) + L-glutamate => 2-Oxoglutarate + O-Phospho-L-serine  (cytosol)
   Genes: 1217986.3.1233_2.peg

16. Phosphoserine Phosphatase (L-Serine), EC 3.1.3.3
   H2O + O-Phospho-L-serine => phosphate + L-serine  (cytosol)
   Genes: 1217986.3.1333_4.peg or 1217986.3.223_4.peg or 1217986.3.709_4.peg

17. d_Serine deaminase, EC 4.3.1.18
   D-serine => Ammonium + Pyruvate  (cytosol)
   Genes: g.31235.CDS.2769

Genes: 1217986.3.237_2.peg, 1217986.3.2435.peg, g.31235.CDS.2678, g.31235.CDS.41, g.31235.CDS.1521, g.31235.CDS.2363, g.31235.CDS.2351, g.31235.CDS.1649, 1217986.3.2336.peg, g.31235.CDS.1541, 1217986.3.50.peg, 1217986.3.1014_6.peg, 1217986.3.568_6.peg, 1217986.3.461.peg, 1217986.3.1233_2.peg, 1217986.3.1333_4.peg, 1217986.3.223_4.peg, 1217986.3.709_4.peg, g.31235.CDS.2769, 1217986.3.1871_1.peg, 1217986.3.49.peg